One subsystem of 32021.6 (emmamglass/PATHGENN), a genome-scale metabolic model of Campylobacter jejuni subsp. doylei: 7 reactions and 8 genes.
The model file names no subsystems; reactions are grouped by the subsystem or pathway that their identifiers have in BiGG, VMH, KEGG or MetaCyc, so a group may be only a fragment of its pathway.
The model names genes by KEGG entries, such as lbj:LBJ_1632. These are probably homologs, not this organism's own genes.

reaction | equation | compartment | EC | gene rule | PMID
Phsophatidyl-L-serine carboxy-lyase | ps_BS + H+ <=> CO2 + Phosphatidylethanolamine | cytosol | 4.1.1.65 | lbj:LBJ_1632 or cjd:JJD26997_0606 or cjd:JJD26997_0997 | -
S-adenosylmethionine:diacylglycerylhomoserine N-methyltransferase (diacylglyceryl-N,N,N-trimethylhomoserine-forming) | DGHS + 3 S-Adenosyl-L-methionine <=> DGTS + 3 S-Adenosyl-homocysteine + 3 H+ | cytosol | - | ops:A8A54_06775 | -
CTP:phosphatidate cytidyltransferase | CTP + 1,2-diacyl-sn-glycerol 3-phosphate <=> PPi + CDP-diacylglycerol | cytosol | 2.7.7.41 | cjd:JJD26997_0363 | -
CDPdiacylglycerol:sn-glycerol-3-phosphate 3-phosphatidyltransferase | Glycerol-3-phosphate + CDP-diacylglycerol <=> Phosphatidylglycerophosphate + CMP + H+ | cytosol | 2.7.8.5 | cjd:JJD26997_0656 | -
Phosphatidylglycerophosphate phosphohydrolase | H2O + Phosphatidylglycerophosphate <=> Phosphate + Phosphatidylglycerol | cytosol | 3.1.3.27 | cjd:JJD26997_1964 | -
1.1.1.8-RXN | NAD + Glycerol-3-phosphate <=> NADH + H+ + Glycerone-phosphate | cytosol | 1.1.1.8, 1.1.1.94 | cjd:JJD26997_0533 | -
Glycerol-3-Phosphate Dehydrogenase (Nad(P)+)-(Nadp) | NADP + Glycerol-3-phosphate <=> NADPH + H+ + Glycerone-phosphate | cytosol | 1.1.1.94 | cjd:JJD26997_0533 | -

Subsystem: Glycerophospholipid metabolism